Oxidative Phosphorylation in Lentilactobacillus curieae
Subsystem of KBase model GCF_000785105.2, a genome-scale metabolic model of Lentilactobacillus curieae. It holds 4 reactions and 4 genes.
The model file names no subsystems; reactions are grouped by the subsystem or pathway that their identifiers have in BiGG, VMH, KEGG or MetaCyc, so a group may be only a fragment of its pathway.

1. hydrogenase (ubiquinone-8: 2 protons), EC 1.18.99.1
   2 H+ [cytosol] + H2 [cytosol] + Ubiquinone-8 [cytosol] → 2 H+ [extracellular space] + Ubiquinol-8 [cytosol]
   Genes: PL11_RS07065

2. lactate oxidation, EC 1.1.2.3
   L-Lactate + Ubiquinone-8 → Pyruvate + Ubiquinol-8  (cytosol)
   Genes: PL11_RS07280 and PL11_RS03655

3. L-Lactate dehydrogenase (menaquinone), EC 1.1.2.3
   L-Lactate + Menaquinone 8 → Pyruvate + Menaquinol 8  (cytosol)
   Genes: PL11_RS07280 and PL11_RS03655

4. cytochrome oxidase bd (menaquinol-8: 2 protons)
   0.5 O2 [cytosol] + 2 H+ [cytosol] + Menaquinol 8 [cytosol] → H2O [cytosol] + 2 H+ [extracellular space] + Menaquinone 8 [cytosol]
   Genes: PL11_RS07065 or PL11_RS07070